Biosynthesis of secondary metabolites - Salinispora arenicola (part 2 of 3)
KEGG pathway saq01110
Organism: Salinispora arenicola (Prokaryotes > Bacteria > Actinomycetota > Salinispora)
The steps and any description are KEGG's general ones. This genome's genes are matched to them by orthology.

## Glyoxylate cycle (module M00012, partly present)
Step 4: Isocitrate <=> Glyoxylate. Reaction R00479. No gene is listed for this step.
Step 5: Acetyl-CoA + Glyoxylate => (S)-Malate. Reaction R00472 or R00473 then R10612. No gene is listed for this step.
Step 6: (S)-Malate <=> Oxaloacetate. (S)-Malate + NAD+ <=> Oxaloacetate + NADH + H+ (R00342, EC 1.1.1.37). Catalysed by malate dehydrogenase: Sare_4174.

## Pantothenate biosynthesis, valine/L-aspartate => pantothenate (module M00119, partly present)
Step 1: L-Valine <=> 3-Methyl-2-oxobutanoic acid. Reaction R01214 (Sare_1130), as in step 5 of module M00019.
Step 2: 3-Methyl-2-oxobutanoic acid <=> 2-Dehydropantoate. 5,10-Methylenetetrahydrofolate + 3-Methyl-2-oxobutanoic acid + H2O <=> Tetrahydrofolate + 2-Dehydropantoate (R01226, EC 2.1.2.11). Catalysed by 3-methyl-2-oxobutanoate hydroxymethyltransferase: Sare_3586.
Step 3: 2-Dehydropantoate <=> (R)-Pantoate. Reaction R02472. No gene is listed for this step.
Step 4: New starting compound: L-Aspartate <=> beta-Alanine. L-Aspartate <=> beta-Alanine + CO2 (R00489, EC 4.1.1.11, 4.1.1.15). Catalysed by aspartate 1-decarboxylase: Sare_4717; glutamate decarboxylase: Sare_2341.
Step 5: (R)-Pantoate + beta-Alanine <=> Pantothenate. ATP + (R)-Pantoate + beta-Alanine <=> AMP + Diphosphate + Pantothenate (R02473, EC 6.3.2.1). Catalysed by pantoate--beta-alanine ligase: Sare_4718.

## Phenylalanine biosynthesis, chorismate => phenylpyruvate => phenylalanine (module M00024, partly present)
Step 1: Chorismate <=> Prephenate (R01715, EC 5.4.99.5). Catalysed by chorismate mutase: Sare_4208.
Step 2: Prephenate <=> Phenylpyruvate. Prephenate <=> Phenylpyruvate + H2O + CO2 (R01373, EC 4.2.1.51). Catalysed by prephenate dehydratase: Sare_5032.
Step 3: Phenylpyruvate <=> L-Phenylalanine. L-Phenylalanine + 2-Oxoglutarate <=> Phenylpyruvate + L-Glutamate (R00694, EC 2.6.1.9). Catalysed by histidinol-phosphate aminotransferase: Sare_3421, Sare_3922, Sare_4682.

## dTDP-L-mycarose biosynthesis (module M00798, partly present)
Step 1: dTDP-4-oxo-6-deoxy-D-glucose <=> dTDP-3,4-dioxo-2,6-dideoxy-D-glucose. dTDP-4-oxo-6-deoxy-D-glucose <=> dTDP-3,4-dioxo-2,6-dideoxy-D-glucose + H2O (R05518, EC 4.2.1.159). Catalysed by dTDP-4-dehydro-6-deoxy-alpha-D-glucopyranose 2,3-dehydratase: Sare_1267, Sare_2340.
Step 2: dTDP-3,4-dioxo-2,6-dideoxy-D-glucose <=> dTDP-4-oxo-2,6-dideoxy-D-allose. dTDP-3,4-dioxo-2,6-dideoxy-D-glucose + NADPH + H+ <=> dTDP-4-oxo-2,6-dideoxy-D-allose + NADP+ (R11051, EC 1.1.1.-). Catalysed by NDP-hexose C3-ketoreductase / dTDP-4-oxo-2-deoxy-alpha-D-pentos-2-ene 2,3-reductase: Sare_2035.
Step 3: dTDP-4-oxo-2,6-dideoxy-D-allose <=> dTDP-3-methyl-4-oxo-2,6-dideoxy-D-glucose. Reaction R08933. No gene is listed for this step.
Step 4: dTDP-3-methyl-4-oxo-2,6-dideoxy-D-glucose <=> dTDP-3-methyl-4-oxo-2,6-dideoxy-L-allose (R08934, EC 5.1.3.-). Catalysed by 5-epimerase: Sare_2018, Sare_2338.
Step 5: dTDP-3-methyl-4-oxo-2,6-dideoxy-L-allose <=> dTDP-L-mycarose. Reaction R06436. No gene is listed for this step.

## dTDP-D-forosamine biosynthesis (module M00802, partly present)
Step 1: dTDP-4-oxo-6-deoxy-D-glucose <=> dTDP-3,4-dioxo-2,6-dideoxy-D-glucose. Reaction R05518 (Sare_1267, Sare_2340), as in step 1 of module M00798.
Step 2: dTDP-3,4-dioxo-2,6-dideoxy-D-glucose <=> dTDP-4-oxo-2,6-dideoxy-D-glucose. dTDP-3,4-dioxo-2,6-dideoxy-D-glucose + NADPH + H+ <=> dTDP-4-oxo-2,6-dideoxy-D-glucose + NADP+ (R05526, EC 1.1.1.384). Catalysed by dTDP-3,4-didehydro-2,6-dideoxy-alpha-D-glucose 3-reductase: Sare_1266.
Step 3: dTDP-4-oxo-2,6-dideoxy-D-glucose <=> dTDP-4-oxo-2,3,6-trideoxy-D-glucose. dTDP-4-oxo-2,6-dideoxy-D-glucose + Reduced ferredoxin + H+ <=> dTDP-4-oxo-2,3,6-trideoxy-D-glucose + H2O + Oxidized ferredoxin (R08930, EC 4.2.1.164). Catalysed by dTDP-4-dehydro-2,6-dideoxy-D-glucose 3-dehydratase: Sare_1264.
Step 4: dTDP-4-oxo-2,3,6-trideoxy-D-glucose <=> dTDP-4-amino-2,3,4,6-tetradeoxy-D-glucose. Reaction R08931. No gene is listed for this step.
Step 5: dTDP-4-amino-2,3,4,6-tetradeoxy-D-glucose <=> dTDP-D-forosamine. Reaction R08932. No gene is listed for this step.

## dTDP-L-Rha biosynthesis, Glc-1P => dTDP-L-Rha (module M00793, partly present)
Step 1: D-Glucose 1-phosphate <=> dTDP-glucose. dTTP + D-Glucose 1-phosphate <=> Diphosphate + dTDP-glucose (R02328, EC 2.7.7.24). Catalysed by glucose-1-phosphate thymidylyltransferase: Sare_2096, Sare_2184, Sare_2335.
Step 2: dTDP-glucose <=> dTDP-4-oxo-6-deoxy-D-glucose. dTDP-glucose <=> dTDP-4-oxo-6-deoxy-D-glucose + H2O (R06513, EC 4.2.1.46). Catalysed by dTDP-glucose 4,6-dehydratase: Sare_2336, Sare_2363, Sare_5019.
Step 3: dTDP-4-oxo-6-deoxy-D-glucose <=> dTDP-4-dehydro-beta-L-rhamnose. Reaction R06514. No gene is listed for this step.
Step 4: dTDP-4-dehydro-beta-L-rhamnose <=> dTDP-L-rhamnose. dTDP-L-rhamnose + NADP+ <=> dTDP-4-dehydro-beta-L-rhamnose + NADPH + H+ (R02777, EC 1.1.1.133). Catalysed by dTDP-4-dehydrorhamnose reductase: Sare_1071, Sare_2017.

## dTDP-L-megosamine biosynthesis (module M00800, partly present)
Step 1: dTDP-4-oxo-6-deoxy-D-glucose <=> dTDP-3,4-dioxo-2,6-dideoxy-D-glucose. Reaction R05518 (Sare_1267, Sare_2340), as in step 1 of module M00798.
Step 2: dTDP-3,4-dioxo-2,6-dideoxy-D-glucose <=> dTDP-3-amino-2,3,6-trideoxy-4-keto-D-glucose. dTDP-3,4-dioxo-2,6-dideoxy-D-glucose + L-Glutamate <=> dTDP-3-amino-2,3,6-trideoxy-4-keto-D-glucose + 2-Oxoglutarate (R06631, EC 2.6.1.-). Catalysed by dTDP-3-amino-2,3,6-trideoxy-4-keto-D-glucose/dTDP-3-amino-3,4,6-trideoxy-alpha-D-glucose/dTDP-2,6-dideoxy-D-kanosamine transaminase: Sare_2337.
Step 3: dTDP-3-amino-2,3,6-trideoxy-4-keto-D-glucose <=> dTDP-3-N,N-dimethylamino-2,3,6-trideoxy-4-keto-D-glucose. Reaction R11045. No gene is listed for this step.
Step 4: dTDP-3-N,N-dimethylamino-2,3,6-trideoxy-4-keto-D-glucose <=> dTDP-3-N,N-dimethylamino-4-oxo-2,3,6-trideoxy-L-allose (R11046, EC 5.1.3.-). Catalysed by 5-epimerase: Sare_2018, Sare_2338.
Step 5: dTDP-3-N,N-dimethylamino-4-oxo-2,3,6-trideoxy-L-allose <=> dTDP-L-megosamine. Reaction R11047. No gene is listed for this step.

## Ergothioneine biosynthesis, bacteria, histidine => ergothioneine (module M01062, partly present)
Step 1: L-Glutamate + L-Cysteine => gamma-L-Glutamyl-L-cysteine. ATP + L-Glutamate + L-Cysteine <=> ADP + Orthophosphate + gamma-L-Glutamyl-L-cysteine (R00894, EC 6.3.2.2). Catalysed by glutamate---cysteine ligase: Sare_2256.
Step 2: New starting compound: L-Histidine => Hercynine. L-Histidine + 3 S-Adenosyl-L-methionine + H+ <=> Hercynine + 3 S-Adenosyl-L-homocysteine (R01169, EC 2.1.1.44). Catalysed by L-histidine Nalpha-methyltransferase: Sare_2259.
Step 3: gamma-L-Glutamyl-L-cysteine + Hercynine => gamma-L-Glutamyl-S-(hercyn-2-yl)-L-cysteine S-oxide. Hercynine + gamma-L-Glutamyl-L-cysteine + Oxygen <=> gamma-L-Glutamyl-S-(hercyn-2-yl)-L-cysteine S-oxide + H2O (R11013, EC 1.14.99.50). Catalysed by gamma-glutamyl hercynylcysteine S-oxide synthase: Sare_2257.
Step 4: gamma-L-Glutamyl-S-(hercyn-2-yl)-L-cysteine S-oxide => S-(Hercyn-2-yl)-L-cysteine S-oxide. gamma-L-Glutamyl-S-(hercyn-2-yl)-L-cysteine S-oxide + H2O <=> S-(Hercyn-2-yl)-L-cysteine S-oxide + L-Glutamate (R11021, EC 3.5.1.118). Catalysed by gamma-glutamyl hercynylcysteine S-oxide hydrolase: Sare_2258.
Step 5: S-(Hercyn-2-yl)-L-cysteine S-oxide => Ergothioneine. Reaction R11023. No gene is listed for this step.

## Zeaxanthin biosynthesis, lycopene => beta-carotene => zeaxanthin (module M01045, partly present)
Step 1: Lycopene <=> gamma-Carotene (R05341, EC 5.5.1.19). Catalysed by lycopene beta-cyclase: Sare_2557.
Step 2: gamma-Carotene <=> beta-Carotene (R03824, EC 5.5.1.19). Catalysed by lycopene beta-cyclase: Sare_2557.
Step 3: beta-Carotene <=> beta-Cryptoxanthin. Reaction R07558. No gene is listed for this step.
Step 4: beta-Cryptoxanthin <=> Zeaxanthin. Reaction R07559. No gene is listed for this step.

## Further reactions
* 3-Oxo-OPC8-CoA <=> OPC6-CoA. OPC6-CoA + Acetyl-CoA <=> CoA + 3-Oxo-OPC8-CoA (R07891, EC 2.3.1.16). Catalysed by acetyl-CoA acyltransferase: Sare_2807, Sare_2812, Sare_1469, Sare_4992.
* 3-Oxo-OPC6-CoA <=> OPC4-CoA. OPC4-CoA + Acetyl-CoA <=> CoA + 3-Oxo-OPC6-CoA (R07895, EC 2.3.1.16). Catalysed by acetyl-CoA acyltransferase: Sare_2807, Sare_2812, Sare_1469, Sare_4992.
* 3-Oxo-OPC4-CoA <=> (+)-7-Isojasmonic acid CoA. (+)-7-Isojasmonic acid CoA + Acetyl-CoA <=> CoA + 3-Oxo-OPC4-CoA (R07899, EC 2.3.1.16). Catalysed by acetyl-CoA acyltransferase: Sare_2807, Sare_2812, Sare_1469, Sare_4992.
* Acetyl-CoA <=> Acetoacetyl-CoA. 2 Acetyl-CoA <=> CoA + Acetoacetyl-CoA (R00238, EC 2.3.1.16, 2.3.1.9). Catalysed by acetyl-CoA C-acetyltransferase: Sare_0148, Sare_0851, Sare_2807, Sare_2812, Sare_2841, Sare_3991; acetyl-CoA acyltransferase: Sare_2807, Sare_2812, Sare_1469, Sare_4992.
* trans-Anhydromevalonate 5-phosphate <=> Isopentenyl phosphate. trans-Anhydromevalonate 5-phosphate <=> Isopentenyl phosphate + CO2 (R12895, EC 4.1.1.126). Catalysed by flavin prenyltransferase: Sare_4512.
* Chorismate <=> 2-Amino-2-deoxyisochorismate. 2-Amino-2-deoxyisochorismate + L-Glutamate <=> Chorismate + L-Glutamine (R08956, EC 2.6.1.86). Catalysed by 2-amino-4-deoxychorismate synthase: Sare_3182.
* (5S,6S)-6-Amino-5-hydroxycyclohexa-1,3-diene-1-carboxylate <=> (1R,6S)-6-Amino-5-oxocyclohex-2-ene-1-carboxylate (R09707, EC 5.3.3.17). Catalysed by trans-2,3-dihydro-3-hydroxyanthranilate isomerase: Sare_0665.
* 1,4-Dihydroxy-2-naphthoyl-CoA <=> 1,4-Dihydroxy-2-naphthoate. 1,4-Dihydroxy-2-naphthoyl-CoA + H2O <=> 1,4-Dihydroxy-2-naphthoate + CoA (R07262, EC 3.1.2.28). Catalysed by 1,4-dihydroxy-2-naphthoyl-CoA hydrolase: Sare_1895.
* 2-Phosphoglycolate <=> Glycolate. 2-Phosphoglycolate + H2O <=> Glycolate + Orthophosphate (R01334, EC 3.1.3.18). Catalysed by phosphoglycolate phosphatase: Sare_2632, Sare_3192, Sare_4626.
* Glycolate + Oxygen <=> Glyoxylate + Hydrogen peroxide (R00475, EC 1.1.3.15). Catalysed by glycolate dehydrogenase FAD-linked subunit: Sare_0316.
* Hydrogen peroxide <=> Oxygen. 2 Hydrogen peroxide <=> Oxygen + 2 H2O (R00009, EC 1.11.1.6). Catalysed by catalase: Sare_2202.
* Glyoxylate + L-Glutamate <=> 2-Oxoglutarate + Glycine. Glycine + 2-Oxoglutarate <=> Glyoxylate + L-Glutamate (R00372, EC 2.6.1.-). Catalysed by 2-aminoadipate transaminase: Sare_4999, Sare_5101.
* Glycine <=> L-Serine. 5,10-Methylenetetrahydrofolate + Glycine + H2O <=> Tetrahydrofolate + L-Serine (R00945, EC 2.1.2.1). Catalysed by glycine hydroxymethyltransferase: Sare_2234.
* Glycine <=> Ammonia. Glycine + Tetrahydrofolate + NAD+ <=> 5,10-Methylenetetrahydrofolate + Ammonia + CO2 + NADH + H+ (R01221, EC 1.4.1.27). Catalysed by glycine cleavage system P protein (glycine dehydrogenase): Sare_2515; dihydrolipoyl dehydrogenase: Sare_3551; glycine cleavage system T protein (aminomethyltransferase): Sare_3548; glycine cleavage system H protein: Sare_2521.
* alpha-D-Sedoheptulopyranose 7-phosphate <=> 2-epi-5-epi-Valiolone. alpha-D-Sedoheptulopyranose 7-phosphate <=> 2-epi-5-epi-Valiolone + Orthophosphate (R10937, EC 4.2.3.152). Catalysed by 2-epi-5-epi-valiolone synthase: Sare_2489.
* Demethylmenaquinol <=> Menaquinol. Demethylmenaquinol + S-Adenosyl-L-methionine <=> Menaquinol + S-Adenosyl-L-homocysteine (R09736, EC 2.1.1.163). Catalysed by demethylmenaquinone methyltransferase / 2-methoxy-6-polyprenyl-1,4-benzoquinol methylase: Sare_4465.
* D-Fructose 6-phosphate <=> D-Mannose 6-phosphate. D-Mannose 6-phosphate <=> D-Fructose 6-phosphate (R00772, EC 5.3.1.8). Catalysed by mannose-6-phosphate isomerase: Sare_0902; glucose/mannose-6-phosphate isomerase: Sare_0900.
* D-Mannose 6-phosphate <=> D-Mannose 1-phosphate (R01818, EC 5.4.2.8). Catalysed by phosphomannomutase: Sare_0774, Sare_0898.
* D-Mannose 1-phosphate <=> GDP-mannose. GTP + D-Mannose 1-phosphate <=> Diphosphate + GDP-mannose (R00885, EC 2.7.7.13). Catalysed by mannose-1-phosphate guanylyltransferase: Sare_0882.
* Anthraniloyl-CoA <=> 2-Methylquinolin-4-ol. Anthraniloyl-CoA + 2 Malonyl-CoA <=> 2-Methylquinolin-4-ol + 3 CO2 + 3 CoA (R12049, EC 2.3.1.-). Catalysed by acyl carrier protein: Sare_0487, Sare_1051, Sare_2679, Sare_3012, Sare_3057, Sare_3062, Sare_3622.
* Indoleglycerol phosphate <=> Indole. Indoleglycerol phosphate <=> Indole + D-Glyceraldehyde 3-phosphate (R02340, EC 4.2.1.20). Catalysed by tryptophan synthase alpha chain: Sare_3395; tryptophan synthase beta chain: Sare_3396; tryptophan synthase beta chain: Sare_3061.
* L-Methionine <=> S-Adenosyl-L-methionine. Orthophosphate + Diphosphate + S-Adenosyl-L-methionine <=> ATP + L-Methionine + H2O (R00177, EC 2.5.1.6). Catalysed by S-adenosylmethionine synthetase: Sare_1857.
* L-4-Hydroxyphenylglycine + L-Arginine + L-Serine <=> Nocardicin G. 5 ATP + 3 L-4-Hydroxyphenylglycine + L-Arginine + L-Serine + H2O <=> 5 AMP + 5 Diphosphate + Nocardicin G + L-4-Hydroxyphenylglycyl-L-arginine (R10880). Catalysed by MbtH protein: Sare_0352, Sare_4563, Sare_4896.
* O-Phospho-L-serine <=> N-[(2S)-2-Amino-2-carboxyethyl]-L-glutamate. O-Phospho-L-serine + L-Glutamate <=> N-[(2S)-2-Amino-2-carboxyethyl]-L-glutamate + Orthophosphate (R11705, EC 2.5.1.140). Catalysed by N-(2-amino-2-carboxyethyl)-L-glutamate synthase: Sare_0366.
* Phosphoenolpyruvate <=> 3-Phosphonopyruvate (R00661, EC 5.4.2.9). Catalysed by phosphoenolpyruvate phosphomutase: Sare_1956.
* (S)-Hemiketal <=> (S)-DNPA. (S)-Hemiketal <=> (S)-DNPA + H2O (R09308, EC 4.2.1.-). Catalysed by dehydratase: Sare_1524.
* Reduced FMN + NAD+ <=> FMN + NADH + H+ (R05705, EC 1.5.1.-). Catalysed by flavin reductase ActVB: Sare_0591.
* dTDP-4-oxo-2,6-dideoxy-D-allose <=> dTDP-4-oxo-2,6-dideoxy-L-mannose (R06433, EC 5.1.3.-). Catalysed by 5-epimerase: Sare_2018, Sare_2338.
* L-Aspartate <=> (2S)-2-Nitrobutanedioate. L-Aspartate + 3 NADPH + 3 H+ + 3 Oxygen <=> (2S)-2-Nitrobutanedioate + 3 NADP+ + 4 H2O (R12907, EC 1.14.13.248). Catalysed by L-aspartate N-monooxygenase (nitrosuccinate-forming): Sare_1050.
* 3-Hydroxy-6,7,8-trimethoxy-2-naphthoate <=> 3-Hydroxy-7,8-dimethoxy-6-isopropoxy-2-naphthoate (R11389). Catalysed by radical SAM C-methyltransferase: Sare_2941.
* dTDP-4-oxo-6-deoxy-D-glucose <=> dTDP-4-amino-4,6-dideoxy-D-glucose. dTDP-4-amino-4,6-dideoxy-D-glucose + 2-Oxoglutarate <=> dTDP-4-oxo-6-deoxy-D-glucose + L-Glutamate (R02773, EC 2.6.1.33). Catalysed by dTDP-4-amino-4,6-dideoxy-D-glucose/dTDP-4-amino-2,4-dideoxy-beta-L-xylose transaminase: Sare_2034, Sare_2945.
* dTDP-3-oxo-4,6-dideoxy-D-glucose <=> dTDP-3-amino-3,4,6-trideoxy-D-glucose. dTDP-3-oxo-4,6-dideoxy-D-glucose + L-Glutamate <=> dTDP-3-amino-3,4,6-trideoxy-D-glucose + 2-Oxoglutarate (R06426, EC 2.6.1.106). Catalysed by dTDP-3-amino-2,3,6-trideoxy-4-keto-D-glucose/dTDP-3-amino-3,4,6-trideoxy-alpha-D-glucose/dTDP-2,6-dideoxy-D-kanosamine transaminase: Sare_2337.
* dTDP-3-oxo-2,6-dideoxy-D-glucose <=> dTDP-2,6-dideoxy-D-kanosamine (R08928). Catalysed by dTDP-3-amino-2,3,6-trideoxy-4-keto-D-glucose/dTDP-3-amino-3,4,6-trideoxy-alpha-D-glucose/dTDP-2,6-dideoxy-D-kanosamine transaminase: Sare_2337.
* L-Lysine <=> N6-Hydroxy-L-lysine. L-Lysine + Oxygen + NADPH + H+ <=> N6-Hydroxy-L-lysine + NADP+ + H2O (R00448, EC 1.14.13.59). Catalysed by lysine N6-hydroxylase: Sare_0571, Sare_1046, Sare_2739.
* delta-Carotene <=> alpha-Carotene (R06962, EC 5.5.1.19). Catalysed by lycopene beta-cyclase: Sare_2557.
* (S)-beta-Tyrosyl-[pcp] <=> 3-(4-Hydroxyphenyl)-3-oxopropanoyl-[pcp] (R11369). Catalysed by PLP-dependent transaminase: Sare_2100.
* (R)-2-Aza-beta-tyrosyl-[pcp] <=> (R)-2-Aza-3-chloro-beta-tyrosyl-[pcp]. (R)-2-Aza-beta-tyrosyl-[pcp] + FADH2 + Cl- + Oxygen + H+ <=> (R)-2-Aza-3-chloro-beta-tyrosyl-[pcp] + FAD + 2 H2O (R11393, EC 1.14.19.-). Catalysed by FAD-dependent halogenase: Sare_2119; flavin reductase: Sare_0553.
* Fe-coproporphyrin III <=> Heme. Fe-coproporphyrin III + 2 S-Adenosyl-L-methionine <=> Heme + 2 CO2 + 2 5'-Deoxyadenosine + 2 L-Methionine (R12002, EC 1.3.98.6). Catalysed by AdoMet-dependent heme synthase: Sare_2907.
* Fe-coproporphyrin III <=> Heme. Fe-coproporphyrin III + 2 Hydrogen peroxide <=> Heme + 2 CO2 + 4 H2O (R11522, EC 1.3.98.5). Catalysed by hydrogen peroxide-dependent heme synthase: Sare_1476.
* L-Arogenate <=> L-Phenylalanine. L-Arogenate <=> L-Phenylalanine + H2O + CO2 (R00691, EC 4.2.1.51). Catalysed by prephenate dehydratase: Sare_5032.
* O-Acetyl-L-serine + Hydrogen sulfide <=> L-Cysteine. O-Acetyl-L-serine + Hydrogen sulfide <=> L-Cysteine + Acetate (R00897, EC 2.5.1.47). Catalysed by cysteine synthase: Sare_4509.
* L-Lysine <=> Cadaverine. L-Lysine <=> Cadaverine + CO2 (R00462, EC 4.1.1.18). Catalysed by lysine decarboxylase: Sare_2740.
* Cadaverine => N-Hydroxycadaverine. Cadaverine + FADH2 + Oxygen <=> N-Hydroxycadaverine + FAD + H2O (R13598, EC 1.14.13.-). Catalysed by putrescine/cadaverine/1,3-diaminopropane N-hydroxylase: Sare_2739.
* N-Hydroxycadaverine => N1-Hydroxy-N1-succinylcadaverine. N-Hydroxycadaverine + Succinyl-CoA <=> N1-Hydroxy-N1-succinylcadaverine + CoA (R13599, EC 2.3.1.-). Catalysed by hydroxycadaverine acyltransferase: Sare_2738.
* Acyl-carrier protein + Malonyl-CoA <=> Malonyl-[acyl-carrier protein]. Malonyl-CoA + Acyl-carrier protein <=> CoA + Malonyl-[acyl-carrier protein] (R01626, EC 2.3.1.39). Catalysed by [acyl-carrier-protein] S-malonyltransferase: Sare_1085, Sare_3620.
* Ultra-long-chain mono-unsaturated trans-2-enoyl-[acyl-carrier protein] <=> Ultra-long-chain mono-unsaturated acyl-[acyl-carrier protein]. Ultra-long-chain mono-unsaturated acyl-[acyl-carrier protein] + NAD+ <=> Ultra-long-chain mono-unsaturated trans-2-enoyl-[acyl-carrier protein] + NADH + H+ (R13269, EC 1.3.1.118). Catalysed by meromycolic acid enoyl-[acyl-carrier protein] reductase: Sare_3250.
* Ultra-long-chain di-unsaturated trans-2-enoyl-[acyl-carrier protein] <=> Ultra-long-chain di-unsaturated acyl-[acyl-carrier protein]. Ultra-long-chain di-unsaturated acyl-[acyl-carrier protein] + NAD+ <=> Ultra-long-chain di-unsaturated trans-2-enoyl-[acyl-carrier protein] + NADH + H+ (R13273, EC 1.3.1.118). Catalysed by meromycolic acid enoyl-[acyl-carrier protein] reductase: Sare_3250.
* Acetyl-CoA <=> Malonyl-CoA. ATP + Acetyl-CoA + HCO3- <=> ADP + Orthophosphate + Malonyl-CoA (R00742, EC 6.4.1.2). Catalysed by acetyl-CoA carboxylase, biotin carboxylase subunit: Sare_0031, Sare_2687; acetyl-CoA carboxylase biotin carboxyl carrier protein: Sare_2688, Sare_4093; acetyl-CoA/propionyl-CoA/long-chain acyl-CoA carboxylase, biotin carboxylase, biotin carboxyl carrier protein: Sare_0792; acetyl-CoA/propionyl-CoA carboxylase carboxyl transferase subunit: Sare_3624.
* Acetaldehyde <=> Acetate. Acetaldehyde + NAD+ + H2O <=> Acetate + NADH + H+ (R00710, EC 1.2.1.3). Catalysed by aldehyde dehydrogenase (NAD+): Sare_0238, Sare_0771, Sare_2802.
* Acetate <=> Acetyl-CoA. ATP + Acetate + CoA <=> AMP + Diphosphate + Acetyl-CoA (R00235, EC 6.2.1.1). Catalysed by acetyl-CoA synthetase: Sare_4434.
* Propanoyl-CoA + Acetyl-CoA <=> 2-Methylacetoacetyl-CoA. Propanoyl-CoA + Acetyl-CoA <=> CoA + 2-Methylacetoacetyl-CoA (R00927, EC 2.3.1.16). Catalysed by acetyl-CoA acyltransferase: Sare_2807, Sare_2812, Sare_1469, Sare_4992.
* cis-beta-D-Glucosyl-2-hydroxycinnamate <=> cis-2-Hydroxycinnamate. cis-beta-D-Glucosyl-2-hydroxycinnamate + H2O <=> cis-2-Hydroxycinnamate + D-Glucose (R04998, EC 3.2.1.21). Catalysed by beta-glucosidase: Sare_2600; beta-glucosidase: Sare_0390, Sare_1509.
* Acetaldehyde <=> Acetate. Acetaldehyde + NADP+ + H2O <=> Acetate + NADPH + H+ (R00711, EC 1.2.1.-). Catalysed by aldehyde dehydrogenase: Sare_0895.
* Malonyl-CoA <=> 3-Hydroxyhexadeca-4,6,8,10,12,14-hexaenoyl-[acp]. 8 Malonyl-CoA + 7 NADPH + 7 H+ + Acyl-carrier protein <=> 3-Hydroxyhexadeca-4,6,8,10,12,14-hexaenoyl-[acp] + 8 CoA + 8 CO2 + 6 H2O + 7 NADP+ (R11435). Catalysed by enediyne polyketide synthase: Sare_0551, Sare_2179.
* 3-Hydroxyhexadeca-4,6,8,10,12,14-hexaenoyl-[acp] <=> 1,3,5,7,9,11,13-Pentadecaheptaene. 3-Hydroxyhexadeca-4,6,8,10,12,14-hexaenoyl-[acp] <=> 1,3,5,7,9,11,13-Pentadecaheptaene + CO2 + Acyl-carrier protein (R11436). Catalysed by enediyne core biosynthesis thioesterase: Sare_0552, Sare_2180.
* Malonyl-CoA <=> Dodecanoyl-[acyl-carrier protein]. Malonyl-CoA + Acetyl-CoA <=> Dodecanoyl-[acyl-carrier protein] (R11671). Catalysed by 3-oxoacyl-[acyl-carrier protein] reductase: Sare_0147, Sare_0295, Sare_0671, Sare_1066, Sare_1306, Sare_2813, Sare_3217, Sare_3297, Sare_4049; [acyl-carrier-protein] S-malonyltransferase: Sare_1085, Sare_3620.
* Glycerone phosphate <=> sn-Glycerol 1-phosphate. sn-Glycerol 1-phosphate + NAD+ <=> Glycerone phosphate + NADH + H+ (R05679, EC 1.1.1.261). Catalysed by glycerol-1-phosphate dehydrogenase [NAD(P)+]: Sare_5002.
* Glycerone phosphate <=> sn-Glycerol 1-phosphate. sn-Glycerol 1-phosphate + NADP+ <=> Glycerone phosphate + NADPH + H+ (R05680, EC 1.1.1.261). Catalysed by glycerol-1-phosphate dehydrogenase [NAD(P)+]: Sare_5002.
* Pyruvate <=> Phosphoenolpyruvate. ATP + Pyruvate + H2O <=> AMP + Phosphoenolpyruvate + Orthophosphate (R00199, EC 2.7.9.2). Catalysed by pyruvate, water dikinase: Sare_4547.
* Pyruvate <=> Phosphoenolpyruvate. ATP + Pyruvate <=> ADP + Phosphoenolpyruvate (R00200, EC 2.7.1.40). Catalysed by pyruvate kinase: Sare_3385.
* Pyruvate <=> Acetyl-CoA. Pyruvate + CoA + NAD+ <=> Acetyl-CoA + CO2 + NADH + H+ (R00209, EC 1.2.1.104). Catalysed by pyruvate dehydrogenase E1 component: Sare_1114, Sare_3613; dihydrolipoyl dehydrogenase: Sare_3551; pyruvate dehydrogenase E2 component (dihydrolipoyllysine-residue acetyltransferase): Sare_3552.
* Pyruvate <=> Acetyl-CoA. 2 Reduced ferredoxin + Acetyl-CoA + CO2 + 2 H+ <=> 2 Oxidized ferredoxin + Pyruvate + CoA (R01196, EC 1.2.7.11). Catalysed by 2-oxoglutarate/2-oxoacid ferredoxin oxidoreductase subunit alpha: Sare_0646; 2-oxoglutarate/2-oxoacid ferredoxin oxidoreductase subunit beta: Sare_0645.
* Oxaloacetate <=> Phosphoenolpyruvate. GTP + Oxaloacetate <=> GDP + Phosphoenolpyruvate + CO2 (R00431, EC 4.1.1.32). Catalysed by phosphoenolpyruvate carboxykinase (GTP): Sare_0807.
* Oxaloacetate <=> Phosphoenolpyruvate. ITP + Oxaloacetate <=> IDP + Phosphoenolpyruvate + CO2 (R00726, EC 4.1.1.32). Catalysed by phosphoenolpyruvate carboxykinase (GTP): Sare_0807.
* 4-Coumarate <=> 4-Hydroxystyrene. 4-Coumarate <=> 4-Hydroxystyrene + CO2 (R02952, EC 4.1.1.102). Catalysed by flavin prenyltransferase: Sare_4512.
* Sinapyl alcohol <=> Syringyl lignin (R03919, EC 1.11.1.21). Catalysed by catalase-peroxidase: Sare_2160.
* 3-(4-Hydroxyphenyl)pyruvate <=> (S)-4-Hydroxymandelate. 3-(4-Hydroxyphenyl)pyruvate + Oxygen <=> (S)-4-Hydroxymandelate + CO2 (R06632, EC 1.13.11.46). Catalysed by 4-hydroxymandelate synthase: Sare_2673.
* (S)-4-Hydroxymandelate <=> 4-Hydroxyphenylglyoxylate. (S)-4-Hydroxymandelate + Oxygen <=> 4-Hydroxyphenylglyoxylate + Hydrogen peroxide (R06633, EC 1.1.3.46). Catalysed by 4-hydroxymandelate oxidase: Sare_0496, Sare_2661.
* 4-Hydroxyphenylglyoxylate <=> L-4-Hydroxyphenylglycine. 4-Hydroxyphenylglyoxylate + L-Tyrosine <=> L-4-Hydroxyphenylglycine + 3-(4-Hydroxyphenyl)pyruvate (R06626, EC 2.6.1.103). Catalysed by (S)-3,5-dihydroxyphenylglycine transaminase: Sare_2660.
* L-Tyrosine <=> 3-(4-Hydroxyphenyl)pyruvate. L-Tyrosine + 2-Oxoglutarate <=> 3-(4-Hydroxyphenyl)pyruvate + L-Glutamate (R00734, EC 2.6.1.9). Catalysed by histidinol-phosphate aminotransferase: Sare_3421, Sare_3922, Sare_4682.
* Coniferyl alcohol <=> Guaiacyl lignin (R02596, EC 1.11.1.21). Catalysed by catalase-peroxidase: Sare_2160.
* 4-Coumaryl alcohol <=> p-Hydroxyphenyl lignin (R04007, EC 1.11.1.21). Catalysed by catalase-peroxidase: Sare_2160.
* all-trans-Neurosporene <=> beta-Zeacarotene (R04801, EC 5.5.1.19). Catalysed by lycopene beta-cyclase: Sare_2557.
* Isopentenyl diphosphate + Geranyl diphosphate <=> 2-cis,6-trans-Farnesyl diphosphate. Geranyl diphosphate + Isopentenyl diphosphate <=> 2-cis,6-trans-Farnesyl diphosphate + Diphosphate (R08528, EC 2.5.1.68). Catalysed by short-chain Z-isoprenyl diphosphate synthase: Sare_0809.
* 2-cis,6-trans-Farnesyl diphosphate <=> trans,polycis-Polyprenyl diphosphate. 2-cis,6-trans-Farnesyl diphosphate + n Isopentenyl diphosphate <=> n Diphosphate + trans,polycis-Polyprenyl diphosphate (R09731, EC 2.5.1.88). Catalysed by trans,polycis-polyprenyl diphosphate synthase: Sare_3825.
* Dimethylallyl diphosphate <=> tRNA containing 6-isopentenyladenosine. Dimethylallyl diphosphate + tRNA adenine <=> Diphosphate + tRNA containing 6-isopentenyladenosine (R01122, EC 2.5.1.75). Catalysed by tRNA dimethylallyltransferase: Sare_1403.
* N6-(Delta2-Isopentenyl)-adenine <=> Adenine. N6-(Delta2-Isopentenyl)-adenine + H2O + Acceptor <=> Adenine + 3-Methyl-2-butenal + Reduced acceptor (R05708, EC 1.5.99.12). Catalysed by cytokinin dehydrogenase: Sare_4954.
* Dimethylallyl diphosphate <=> 1-Hydroxy-2-methyl-2-butenyl 4-diphosphate. Dimethylallyl diphosphate + 2 Oxidized ferredoxin + H2O <=> 1-Hydroxy-2-methyl-2-butenyl 4-diphosphate + 2 Reduced ferredoxin + 2 H+ (R08210, EC 1.17.7.4). Catalysed by 4-hydroxy-3-methylbut-2-en-1-yl diphosphate reductase: Sare_0824.
* Chorismate <=> 3-[(1-Carboxyvinyl)oxy]benzoate. Chorismate <=> 3-[(1-Carboxyvinyl)oxy]benzoate + H2O (R10666, EC 4.2.1.151). Catalysed by chorismate dehydratase: Sare_4475.
* 3-[(1-Carboxyvinyl)oxy]benzoate <=> 6-Amino-6-deoxyfutalosine. S-Adenosyl-L-methionine + 3-[(1-Carboxyvinyl)oxy]benzoate + H2O <=> 6-Amino-6-deoxyfutalosine + L-Methionine + HCO3- (R10667, EC 2.5.1.120). Catalysed by aminodeoxyfutalosine synthase: Sare_4505.
* Dehypoxanthine futalosine <=> Cyclic dehypoxanthine futalosine. Dehypoxanthine futalosine + S-Adenosyl-L-methionine <=> Cyclic dehypoxanthine futalosine + 5'-Deoxyadenosine + L-Methionine (R08588, EC 1.21.98.1). Catalysed by cyclic dehypoxanthinyl futalosine synthase: Sare_4467.
* Cyclic dehypoxanthine futalosine <=> 1,4-Dihydroxy-6-naphthoate. Cyclic dehypoxanthine futalosine <=> 1,4-Dihydroxy-6-naphthoate + Glycerone (R08589, EC 4.1.99.29). Catalysed by 5,8-dihydroxy-2-naphthoate synthase: Sare_4337.
* Menaquinone <=> Menaquinol. Menaquinone + H+ + NADH <=> Menaquinol + NAD+ (R02964, EC 1.6.5.2). Catalysed by NAD(P)H dehydrogenase (quinone): Sare_1362; NAD(P)H dehydrogenase (quinone): Sare_3183.
* 6-Amino-6-deoxyfutalosine <=> Futalosine. 6-Amino-6-deoxyfutalosine + H2O <=> Futalosine + Ammonia (R10695, EC 3.5.4.40). Catalysed by aminodeoxyfutalosine deaminase: Sare_1766.
* Futalosine <=> Dehypoxanthine futalosine. Futalosine + H2O <=> Dehypoxanthine futalosine + Hypoxanthine (R08587, EC 3.2.2.26). Catalysed by futalosine hydrolase: Sare_0500.
* Phylloquinol <=> Phylloquinone. Phylloquinone + NADH + H+ <=> Phylloquinol + NAD+ (R03816, EC 1.6.5.2). Catalysed by NAD(P)H dehydrogenase (quinone): Sare_1362; NAD(P)H dehydrogenase (quinone): Sare_3183.
* L-Valine <=> 3-Methyl-2-oxobutanoic acid. L-Valine + H2O + NAD+ <=> 3-Methyl-2-oxobutanoic acid + Ammonia + NADH + H+ (R01434, EC 1.4.1.23). Catalysed by valine dehydrogenase (NAD+): Sare_0168.
* 2-Oxoglutarate <=> Succinyl-CoA. 2 Reduced ferredoxin + Succinyl-CoA + CO2 + 2 H+ <=> 2 Oxidized ferredoxin + 2-Oxoglutarate + CoA (R01197, EC 1.2.7.11, 1.2.7.3). Catalysed by 2-oxoglutarate/2-oxoacid ferredoxin oxidoreductase subunit alpha: Sare_0646; 2-oxoglutarate/2-oxoacid ferredoxin oxidoreductase subunit beta: Sare_0645.
* 2-Oxoglutarate <=> Succinyl-CoA. 2-Oxoglutarate + CoA + NAD+ <=> Succinyl-CoA + CO2 + NADH + H+ (R08549, EC 1.2.1.105). Catalysed by dihydrolipoyl dehydrogenase: Sare_3551; multifunctional 2-oxoglutarate metabolism enzyme: Sare_4070.
* L-Glutamate <=> 2-Oxoglutarate. 2 L-Glutamate + NADP+ <=> L-Glutamine + 2-Oxoglutarate + NADPH + H+ (R00114, EC 1.4.1.13). Catalysed by glutamate synthase (NADPH) large chain: Sare_3392; glutamate synthase (NADPH) small chain: Sare_3391.
* L-Glutamate <=> L-Glutamyl 5-phosphate. ATP + L-Glutamate <=> ADP + L-Glutamyl 5-phosphate (R00239, EC 2.7.2.11). Catalysed by glutamate 5-kinase: Sare_0457.
* L-Glutamate <=> N-Acetyl-L-glutamate. Acetyl-CoA + L-Glutamate <=> CoA + N-Acetyl-L-glutamate (R00259, EC 2.3.1.1). Catalysed by amino-acid N-acetyltransferase: Sare_0836; glutamate N-acetyltransferase / amino-acid N-acetyltransferase: Sare_1882; N-acetylglutamate synthase: Sare_4142.
* N-Acetyl-L-glutamate <=> N-Acetyl-L-glutamate 5-phosphate. ATP + N-Acetyl-L-glutamate <=> ADP + N-Acetyl-L-glutamate 5-phosphate (R02649, EC 2.7.2.8). Catalysed by acetylglutamate kinase: Sare_1883.
* L-Glutamate + L-Aspartate 4-semialdehyde <=> 2-Oxoglutarate + L-2,4-Diaminobutanoate (R06977, EC 2.6.1.76). Catalysed by diaminobutyrate-2-oxoglutarate transaminase: Sare_0354.
* Links L-2,4-Diaminobutanoate and 1,3-Diaminopropane. L-2,4-Diaminobutanoate <=> 1,3-Diaminopropane + CO2 (R07650, EC 4.1.1.86). Catalysed by L-2,4-diaminobutyrate decarboxylase: Sare_2740, Sare_2949.
* Uroporphyrinogen I <=> Coproporphyrinogen I. Uroporphyrinogen I <=> Coproporphyrinogen I + 4 CO2 (R04972, EC 4.1.1.37). Catalysed by uroporphyrinogen decarboxylase: Sare_1474.
* Coproporphyrinogen III <=> Coproporphyrin III. Coproporphyrinogen III + 3 Oxygen <=> Coproporphyrin III + 3 Hydrogen peroxide (R04178, EC 1.3.3.15). Catalysed by protoporphyrinogen/coproporphyrinogen III oxidase: Sare_1475.
* Protoporphyrin <=> Magnesium protoporphyrin. ATP + Protoporphyrin + Magnesium cation + H2O <=> ADP + Orthophosphate + Magnesium protoporphyrin + 2 H+ (R03877, EC 6.6.1.1). Catalysed by magnesium chelatase subunit D: Sare_2709.
* Heme <=> Heme O. Heme + H2O + trans,trans-Farnesyl diphosphate <=> Heme O + Diphosphate (R07411, EC 2.5.1.141). Catalysed by heme o synthase: Sare_3315.
* Heme O <=> Heme A. Heme O + H2O + 2 Acceptor <=> Heme A + 2 Reduced acceptor (R07412, EC 1.17.99.9). Catalysed by heme a synthase: Sare_3312.
* 3-Phospho-D-glycerate <=> 3-Phospho-D-glyceroyl phosphate. ATP + 3-Phospho-D-glycerate <=> ADP + 3-Phospho-D-glyceroyl phosphate (R01512, EC 2.7.2.3). Catalysed by phosphoglycerate kinase: Sare_3324.
* 3-Phospho-D-glycerate <=> 3-Phosphonooxypyruvate. 3-Phospho-D-glycerate + NAD+ <=> 3-Phosphonooxypyruvate + NADH + H+ (R01513, EC 1.1.1.95). Catalysed by D-3-phosphoglycerate dehydrogenase / 2-oxoglutarate reductase: Sare_0567, Sare_1126.
* L-Serine <=> Pyruvate. L-Serine <=> Pyruvate + Ammonia (R00220, EC 4.3.1.17, 4.3.1.19). Catalysed by L-serine dehydratase: Sare_0518; threonine dehydratase: Sare_0865, Sare_4527.
* O-Phospho-L-serine <=> 3-Phosphonooxypyruvate. O-Phospho-L-serine + 2-Oxoglutarate <=> 3-Phosphonooxypyruvate + L-Glutamate (R04173, EC 2.6.1.52). Catalysed by phosphoserine aminotransferase: Sare_0510.
* L-Serine <=> L-Cysteine. L-Serine + Hydrogen sulfide <=> L-Cysteine + H2O (R00891, EC 4.2.1.22). Catalysed by cystathionine beta-synthase: Sare_0855, Sare_2956.
* L-Serine <=> L-Cystathionine. L-Serine + L-Homocysteine <=> L-Cystathionine + H2O (R01290, EC 4.2.1.22). Catalysed by cystathionine beta-synthase: Sare_0855, Sare_2956.
* L-Cystathionine <=> L-Cysteine. L-Cystathionine + H2O <=> L-Cysteine + Ammonia + 2-Oxobutanoate (R01001, EC 4.4.1.1). Catalysed by cystathionine gamma-lyase: Sare_1158.
* L-Cystathionine <=> L-Homocysteine. L-Cystathionine + H2O <=> L-Homocysteine + Ammonia + Pyruvate (R01286, EC 4.4.1.13). Catalysed by cysteine-S-conjugate beta-lyase: Sare_2784.
* L-Homocysteine <=> L-Methionine. 5-Methyltetrahydrofolate + L-Homocysteine <=> Tetrahydrofolate + L-Methionine (R00946, EC 2.1.1.13). Catalysed by 5-methyltetrahydrofolate--homocysteine methyltransferase: Sare_2325.
* 2-(2'-Methylthio)ethylmalic acid <=> 3-(2'-Methylthio)ethylmalic acid (R08620, EC 4.2.1.170). Catalysed by 3-isopropylmalate/(R)-2-methylmalate dehydratase large subunit: Sare_1149.
* 2-Oxo-5-methylthiopentanoic acid <=> Homomethionine. 2-Oxo-5-methylthiopentanoic acid + L-Amino acid <=> Homomethionine + 2-Oxo acid (R08622, EC 2.6.1.-). Catalysed by branched-chain amino acid aminotransferase: Sare_1130.
* D-Glycerate <=> 2-Phospho-D-glycerate. D-Glycerate + ATP <=> 2-Phospho-D-glycerate + ADP (R08572, EC 2.7.1.165). Catalysed by glycerate 2-kinase: Sare_3537.
* 2-Phospho-D-glycerate <=> Phosphoenolpyruvate. 2-Phospho-D-glycerate <=> Phosphoenolpyruvate + H2O (R00658, EC 4.2.1.11). Catalysed by enolase 1/2/3: Sare_0833.
* 2-Phospho-D-glycerate <=> 3-Phospho-D-glycerate (R01518, EC 5.4.2.11). Catalysed by 2,3-bisphosphoglycerate-dependent phosphoglycerate mutase: Sare_0402.
* Ammonia <=> L-Glutamine. L-Glutamine + H2O <=> L-Glutamate + Ammonia (R00256, EC 3.5.1.2, 6.3.5.5). Catalysed by carbamoyl-phosphate synthase large subunit: Sare_1849; carbamoyl-phosphate synthase small subunit: Sare_1848; phosphoribosylformylglycinamidine synthase subunit PurQ / glutaminase: Sare_0158.
* dTDP-4-amino-4,6-dideoxy-D-glucose <=> dTDP-4-hydroxyamino-4,6-dideoxy-alpha-D-glucose. dTDP-4-amino-4,6-dideoxy-D-glucose + Reduced ferredoxin + Oxygen <=> dTDP-4-hydroxyamino-4,6-dideoxy-alpha-D-glucose + Oxidized ferredoxin + H2O (R11468, EC 1.14.15.-). Catalysed by aminosugar N-oxygenase: Sare_2024.
* L-Proline <=> (S)-1-Pyrroline-5-carboxylate. L-Proline + NAD+ <=> (S)-1-Pyrroline-5-carboxylate + NADH + H+ (R01248, EC 1.5.1.2). Catalysed by pyrroline-5-carboxylate reductase: Sare_3496.
* L-Proline <=> (S)-1-Pyrroline-5-carboxylate. L-Proline + NADP+ <=> (S)-1-Pyrroline-5-carboxylate + NADPH + H+ (R01251, EC 1.5.1.2). Catalysed by pyrroline-5-carboxylate reductase: Sare_3496.
* L-Proline <=> (S)-1-Pyrroline-5-carboxylate. L-Proline + Quinone <=> (S)-1-Pyrroline-5-carboxylate + Hydroquinone (R01253, EC 1.5.5.2). Catalysed by proline dehydrogenase: Sare_0409.
* ATP + Glycerol <=> ADP + sn-Glycerol 3-phosphate (R00847, EC 2.7.1.30). Catalysed by glycerol kinase: Sare_4607, Sare_4610.
* Links sn-Glycerol 3-phosphate and Glycerol. sn-Glycerol 3-phosphate + H2O <=> Glycerol + Orthophosphate (R00841, EC 3.1.3.21). Catalysed by glycerol-1-phosphatase: Sare_1898.
* Links D-Glyceraldehyde and D-Glycerate. D-Glyceraldehyde + NAD+ + H2O <=> D-Glycerate + NADH + H+ (R01752, EC 1.2.1.3). Catalysed by aldehyde dehydrogenase (NAD+): Sare_0238, Sare_0771, Sare_2802.
